Model Exported from COBRA Toolbox (emilpaulitz/PCM): MetaCyc:gamma-glutamyl cycle (plant pathway)
Organism: an organism or community that the file does not name
4 reactions and 6 genes.

1. L-cysteinylglycine dipeptidase, EC 3.4.11.1, 3.4.11.2, 3.4.11.23, 3.4.13.-
   H2O, water + Cys-Gly => Glycine + Cysteine  (chloroplast)
   Genes: Lj0g3v0009829.1 or Lj4g3v1983540.1 or Lj6g3v1078060.1
   Note: Imported from aragem model, gpr from Uniprot

2. gamma-L-glutamyl-L-cysteine:glycine ligase (ADP-forming), EC 6.3.2.3
   Adenosine 5-triphosphate + Glycine + gamma-L-Glutamyl-L-cysteine => Adenosine 5-diphosphate + Orthophosphate + Glutathione + 2 H+, proton  (chloroplast)
   Note: Imported from aragem model, gpr from Uniprot

3. L-glutamate:L-cysteine gamma-ligase (ADP-forming), EC 6.3.2.2
   Adenosine 5-triphosphate + Glutamate + Cysteine => Adenosine 5-diphosphate + Orthophosphate + gamma-L-Glutamyl-L-cysteine  (chloroplast)
   Genes: Lj4g3v2951270.1

4. 5-oxo-L-proline amidohydrolase (ATP-hydrolysing), EC 3.5.2.9
   2 H2O, water + Adenosine 5-triphosphate + 5-Oxoproline => Adenosine 5-diphosphate + Orthophosphate + Glutamate + 2 H+, proton  (chloroplast)
   Genes: Potri.017G124400 or Potri.004G091000
   Note: Evidence and GPR from Uniprot or BRENDA

Genes: Lj4g3v2951270.1, Lj0g3v0009829.1, Lj4g3v1983540.1, Lj6g3v1078060.1, Potri.017G124400, Potri.004G091000